B. uniformis H1 (complicatedZ/CGP): Amino sugar and nucleotide sugar metabolism
Organism: an organism or community that the file does not name
10 reactions and 13 genes.
The model file names no subsystems; reactions are grouped by the subsystem or pathway that their identifiers have in BiGG, VMH, KEGG or MetaCyc, so a group may be only a fragment of its pathway.

- H2O + UDP-N-acetylglucosamine -> UDP + N-Acetyl-D-mannosamine in the cytosol. UDP-N-acetyl-D-glucosamine 2-epimerase (EC 3.2.1.183, 5.1.3.14), encoded by FBJFAGJM_02073 or FBJFAGJM_01183 or FBJFAGJM_01882.
- N-Acetyl-D-glucosamine <-> N-Acetyl-D-mannosamine in the cytosol. N-acetyl-D-glucosamine 2-epimerase (EC 2.7.1.59, 5.1.3.8), encoded by FBJFAGJM_00930.
- H2O + MurNAc 6-phosphate <-> H+ + D-Lactate + N-Acetyl-D-glucosamine 6-phosphate in the cytosol. N-acetylmuramate 6-phosphate hydro-lyase (N-acetyl-D-glucosamine 6-phosphate forming) (EC 4.2.1.126), encoded by FBJFAGJM_03410.
- UDP-N-acetylglucosamine <-> UDP-N-acetyl-D-mannosamine in the cytosol. UDP-N-acetyl-D-glucosamine 2-epimerase (EC 5.1.3.14), encoded by FBJFAGJM_02073 or FBJFAGJM_01183 or FBJFAGJM_01882.
- H2O + 2 NAD + UDP-N-acetyl-D-mannosamine <-> 2 NADH + 3 H+ + UDP-N-acetyl-D-mannosaminouronate in the cytosol. UDP-N-acetyl-D-mannosamine:NAD+ 1-oxidoreductase (EC 1.1.1.-, 1.1.1.336), encoded by FBJFAGJM_02074.
- NADP + UDP-MurNAc <-> NADPH + H+ + UDP-N-acetylglucosamine enolpyruvate in the cytosol. UDP-N-acetylmuramate:NADP+ oxidoreductase (EC 1.1.1.158, 1.3.1.98), encoded by FBJFAGJM_02093.
- UDP-N-acetylglucosamine + Phosphoenolpyruvate -> Phosphate + UDP-N-acetylglucosamine enolpyruvate in the cytosol. Phosphoenolpyruvate:UDP-N-acetyl-D-glucosamine 1-carboxyvinyl-transferase (EC 2.5.1.7), encoded by FBJFAGJM_02416.
- H2O + Chitobiose -> 2 N-Acetyl-D-glucosamine in the cytosol. chitobiose N-acetylglucosaminohydrolase (EC 3.2.1.52), encoded by FBJFAGJM_02405.
- D-Glucosamine1-phosphate <-> D-Glucosamine phosphate in the cytosol. D-Glucosamine 1-phosphate 1,6-phosphomutase (EC 5.4.2.10), encoded by FBJFAGJM_02674.
- H2O + D-Glucosamine phosphate -> NH3 + D-fructose-6-phosphate in the cytosol. D-glucosamine-6-phosphate aminohydrolase (ketol isomerizing) (EC 3.5.99.6), encoded by FBJFAGJM_00840 or FBJFAGJM_00110 or FBJFAGJM_02439.

Genes: FBJFAGJM_02073, FBJFAGJM_01183, FBJFAGJM_01882, FBJFAGJM_03410, FBJFAGJM_02074, FBJFAGJM_00840, FBJFAGJM_00110, FBJFAGJM_02439, FBJFAGJM_02093, FBJFAGJM_02416, FBJFAGJM_02405, FBJFAGJM_00930, FBJFAGJM_02674